One subsystem of AGORA2 Escherichia coli 88 1042, a genome-scale metabolic model of Escherichia coli 88 1042, version 2.01: 8 reactions and 13 genes.

reaction | equation | compartment | EC | gene rule | PMID
2-Dehydro-3-deoxy-L-arabinonate hydro-lyase | 2-Dehydro-3-deoxy-L-pentonate → 2,5-Dioxopentanoate + H2O | cytosol | 4.2.1.43 | EC881042_RS11455 or WP_000048190.1 or WP_000169624.1 or EC881042_RS11550 | -
L-ascorbate 6-phosphate lactonase | L-ascorbate-6-phosphate + H2O → 3-keto-L-gulonate-6-phosphate + H+ | cytosol | 3.1.1.- | EC881042_RS09605 | -
galactarate dehydratase | D-Galactarate → 5-Dehydro-4-deoxy-D-glucarate + H2O | cytosol | 4.2.1.42 | EC881042_RS06010 or (EC881042_RS02555 or WP_001226597.1) | -
5-dehydro-4-deoxyglucarate aldolase | 5-Dehydro-4-deoxy-D-glucarate → 2-Hydroxy-3-oxopropanoate + Pyruvate | cytosol | 4.1.2.20 | EC881042_RS06020 | -
2-dehydro-3-deoxyglucarate aldolase (EC 4.1.2.20) | 2-Hydroxy-3-oxopropanoate + Pyruvate ⇌ 2-Dehydro-3-deoxy-D-glucarate | cytosol | 4.1.2.20 | EC881042_RS06020 | -
glucarate dehydratase | D-glucarate(2-) → 5-Dehydro-4-deoxy-D-glucarate + H2O | cytosol | 4.2.1.40 | EC881042_RS07720 or WP_000098255.1 or WP_000250627.1 | -
D-glucarate hydro-lyase | D-glucarate(2-) → 2-Dehydro-3-deoxy-D-glucarate + H2O | cytosol | 4.2.1.40 | EC881042_RS07720 or WP_000098255.1 or WP_000250627.1 | -
L-Gulono-1,4-lactone lactonohydrolase | L-gulono-1,4-lactone + H2O ⇌ L-gulonate + H+ | cytosol | - | WP_000635546.1 | -

Genes: EC881042_RS11455, WP_000048190.1, WP_000169624.1, EC881042_RS11550, EC881042_RS06020, EC881042_RS09605, EC881042_RS06010, EC881042_RS02555, WP_001226597.1, EC881042_RS07720, WP_000098255.1, WP_000250627.1, WP_000635546.1

Subsystem: Ascorbate and aldarate metabolism